A KEGG organism pathway
Organism: Spirosoma linguale (Prokaryotes > Bacteria > Bacteroidota > Spirosoma)
Projected from a reference pathway through KEGG orthologs, so not all of it need apply to this organism.

[Reaction sequence 1]
(1) Sedoheptulose 7-phosphate <=> D-glycero-beta-D-manno-Heptose 7-phosphate (R05645, EC 5.3.1.28). Catalysed by D-sedoheptulose 7-phosphate isomerase: Slin_2563, Slin_5851, Slin_6781.
(2) D-glycero-beta-D-manno-Heptose 7-phosphate => D-glycero-beta-D-manno-Heptose 1,7-bisphosphate. ATP + D-glycero-beta-D-manno-Heptose 7-phosphate <=> ADP + D-glycero-beta-D-manno-Heptose 1,7-bisphosphate (R05646, EC 2.7.1.167). Catalysed by D-glycero-beta-D-manno-heptose-7-phosphate kinase: Slin_6505.
(3) D-glycero-beta-D-manno-Heptose 1,7-bisphosphate => D-glycero-beta-D-manno-Heptose 1-phosphate. D-glycero-beta-D-manno-Heptose 1,7-bisphosphate + H2O <=> D-glycero-beta-D-manno-Heptose 1-phosphate + Orthophosphate (R05647, EC 3.1.3.82). Catalysed by D-glycero-D-manno-heptose 1,7-bisphosphate phosphatase: Slin_3107, Slin_5528.
(4) D-glycero-beta-D-manno-Heptose 1-phosphate => ADP-D-glycero-beta-D-manno-heptose. ATP + D-glycero-beta-D-manno-Heptose 1-phosphate <=> Diphosphate + ADP-D-glycero-beta-D-manno-heptose (R05644, EC 2.7.7.70). Catalysed by D-glycero-beta-D-manno-heptose 1-phosphate adenylyltransferase: Slin_3466.
(5) ADP-D-glycero-beta-D-manno-heptose <=> ADP-L-glycero-beta-D-manno-heptose (R05176, EC 5.1.3.20). Catalysed by ADP-L-glycero-D-manno-heptose 6-epimerase: Slin_3451.

[Reaction sequence 2]
(1) D-Ribulose 5-phosphate => D-Arabinose 5-phosphate. D-Arabinose 5-phosphate <=> D-Ribulose 5-phosphate (R01530, EC 5.3.1.13). Catalysed by arabinose-5-phosphate isomerase: Slin_5962.
(2) D-Arabinose 5-phosphate => 3-Deoxy-D-manno-octulosonate 8-phosphate. 3-Deoxy-D-manno-octulosonate 8-phosphate + Orthophosphate <=> Phosphoenolpyruvate + D-Arabinose 5-phosphate + H2O (R03254, EC 2.5.1.55). Catalysed by 2-dehydro-3-deoxyphosphooctonate aldolase (KDO 8-P synthase): Slin_2802.
(3) 3-Deoxy-D-manno-octulosonate 8-phosphate => 3-Deoxy-D-manno-octulosonate. 3-Deoxy-D-manno-octulosonate 8-phosphate + H2O <=> 3-Deoxy-D-manno-octulosonate + Orthophosphate (R03350, EC 3.1.3.45). Catalysed by 3-deoxy-D-manno-octulosonate 8-phosphate phosphatase (KDO 8-P phosphatase): Slin_2801, Slin_5889.
(4) 3-Deoxy-D-manno-octulosonate => CMP-3-deoxy-D-manno-octulosonate. CTP + 3-Deoxy-D-manno-octulosonate <=> Diphosphate + CMP-3-deoxy-D-manno-octulosonate (R03351, EC 2.7.7.38). Catalysed by 3-deoxy-manno-octulosonate cytidylyltransferase (CMP-KDO synthetase): Slin_2800.

[Reaction sequence 3]
(1) D-Glucose 1-phosphate => dTDP-glucose. dTTP + D-Glucose 1-phosphate <=> Diphosphate + dTDP-glucose (R02328, EC 2.7.7.24). Catalysed by glucose-1-phosphate thymidylyltransferase: Slin_5841.
(2) dTDP-glucose => dTDP-4-oxo-6-deoxy-D-glucose. dTDP-glucose <=> dTDP-4-oxo-6-deoxy-D-glucose + H2O (R06513, EC 4.2.1.46). Catalysed by dTDP-glucose 4,6-dehydratase: Slin_3525, Slin_5840.
(3) dTDP-4-oxo-6-deoxy-D-glucose <=> dTDP-4-dehydro-beta-L-rhamnose (R06514, EC 5.1.3.13). Catalysed by dTDP-4-dehydrorhamnose 3,5-epimerase: Slin_0434, Slin_4813.
(4) dTDP-4-dehydro-beta-L-rhamnose => dTDP-L-rhamnose. dTDP-L-rhamnose + NADP+ <=> dTDP-4-dehydro-beta-L-rhamnose + NADPH + H+ (R02777, EC 1.1.1.133). Catalysed by dTDP-4-dehydrorhamnose reductase: Slin_4815.

[Reaction sequence 4]
(1) alpha-D-Glucose => alpha-D-Glucose 6-phosphate. ATP + alpha-D-Glucose <=> ADP + alpha-D-Glucose 6-phosphate (R01786, EC 2.7.1.2). Catalysed by glucokinase: Slin_2562, Slin_2646, Slin_5156, Slin_6585.
(2) alpha-D-Glucose 6-phosphate => D-Glucose 1-phosphate. D-Glucose 1-phosphate <=> alpha-D-Glucose 6-phosphate (R00959, EC 5.4.2.2). Catalysed by phosphoglucomutase: Slin_2990.
(3) D-Glucose 1-phosphate => UDP-glucose. UTP + D-Glucose 1-phosphate <=> Diphosphate + UDP-glucose (R00289, EC 2.7.7.9). Catalysed by UTP--glucose-1-phosphate uridylyltransferase: Slin_2596, Slin_4182.

[Reaction sequence 5]
(1) D-Fructose 6-phosphate <=> D-Mannose 6-phosphate. D-Mannose 6-phosphate <=> D-Fructose 6-phosphate (R00772, EC 5.3.1.8). Catalysed by mannose-6-phosphate isomerase: Slin_0309.
(2) D-Mannose 6-phosphate <=> D-Mannose 1-phosphate (R01818, EC 5.4.2.8). Catalysed by phosphomannomutase: Slin_2856.
(3) D-Mannose 1-phosphate => GDP-mannose. GTP + D-Mannose 1-phosphate <=> Diphosphate + GDP-mannose (R00885, EC 2.7.7.13). Catalysed by mannose-1-phosphate guanylyltransferase: Slin_5196.

[Reaction sequence 6]
(1) GDP-mannose => GDP-4-dehydro-6-deoxy-D-mannose. GDP-mannose <=> GDP-4-dehydro-6-deoxy-D-mannose + H2O (R00888, EC 4.2.1.47). Catalysed by GDPmannose 4,6-dehydratase: Slin_5153.
(2) GDP-4-dehydro-6-deoxy-D-mannose => GDP-L-fucose. GDP-L-fucose + NADP+ <=> GDP-4-dehydro-6-deoxy-D-mannose + NADPH + H+ (R05692, EC 1.1.1.271). Catalysed by GDP-L-fucose synthase: Slin_5688.

[Reaction sequence 7]
(1) UDP-glucose => UDP-glucuronate. UDP-glucose + H2O + 2 NAD+ <=> UDP-glucuronate + 2 NADH + 2 H+ (R00286, EC 1.1.1.22). Catalysed by UDPglucose 6-dehydrogenase: Slin_3526.
(2) UDP-glucuronate <=> UDP-D-galacturonate (R01385, EC 5.1.3.6). Catalysed by UDP-glucuronate 4-epimerase: Slin_6419.

[Reaction sequence 8]
(1) UDP-glucose <=> UDP-alpha-D-galactose (R00291, EC 5.1.3.2). Catalysed by UDP-glucose 4-epimerase: Slin_5839.
(2) UDP-alpha-D-galactose <=> UDP-alpha-D-galactofuranose (R00505, EC 5.4.99.9). Catalysed by UDP-galactopyranose mutase: Slin_4165.

[Reaction sequence 9 (genes listed for only part of it)]
(1) D-Fructose 6-phosphate => D-Glucosamine 6-phosphate. L-Glutamine + D-Fructose 6-phosphate <=> L-Glutamate + D-Glucosamine 6-phosphate (R00768, EC 2.6.1.16). Catalysed by glutamine---fructose-6-phosphate transaminase (isomerizing): Slin_2658, Slin_4464.
(2) D-Glucosamine 6-phosphate => alpha-D-Glucosamine 1-phosphate. Reaction R02060. No gene is listed for this step.
(3) alpha-D-Glucosamine 1-phosphate => N-Acetyl-alpha-D-glucosamine 1-phosphate. Reaction R05332. No gene is listed for this step.
(4) N-Acetyl-alpha-D-glucosamine 1-phosphate => UDP-N-acetyl-alpha-D-glucosamine. Reaction R00416. No gene is listed for this step.
(5) UDP-N-acetyl-alpha-D-glucosamine => UDP-N-acetyl-3-(1-carboxyvinyl)-D-glucosamine. Phosphoenolpyruvate + UDP-N-acetyl-alpha-D-glucosamine <=> UDP-N-acetyl-3-(1-carboxyvinyl)-D-glucosamine + Orthophosphate (R00660, EC 2.5.1.7). Catalysed by UDP-N-acetylglucosamine 1-carboxyvinyltransferase: Slin_6517.
(6) UDP-N-acetyl-3-(1-carboxyvinyl)-D-glucosamine => UDP-N-acetylmuramate. UDP-N-acetylmuramate + NAD+ <=> UDP-N-acetyl-3-(1-carboxyvinyl)-D-glucosamine + NADH + H+ (R03191, EC 1.3.1.98). Catalysed by UDP-N-acetylmuramate dehydrogenase: Slin_5155. Alternatively: UDP-N-acetylmuramate + NADP+ <=> UDP-N-acetyl-3-(1-carboxyvinyl)-D-glucosamine + NADPH + H+ (R03192, EC 1.3.1.98). Catalysed by UDP-N-acetylmuramate dehydrogenase: Slin_5155.

[Reaction sequence 10 (genes listed for only part of it)]
(1) Sedoheptulose 7-phosphate <=> D-glycero-alpha-D-manno-Heptose 7-phosphate (R09769, EC 5.3.1.28). Catalysed by D-sedoheptulose 7-phosphate isomerase: Slin_2563, Slin_5851, Slin_6781.
(2) D-glycero-alpha-D-manno-Heptose 7-phosphate => D-glycero-alpha-D-manno-Heptose 1,7-bisphosphate. D-glycero-alpha-D-manno-Heptose 7-phosphate + ATP <=> D-glycero-alpha-D-manno-Heptose 1,7-bisphosphate + ADP (R09770, EC 2.7.1.168). Catalysed by D-glycero-alpha-D-manno-heptose-7-phosphate kinase: Slin_4183.
(3) D-glycero-alpha-D-manno-Heptose 1,7-bisphosphate => D-glycero-alpha-D-manno-Heptose 1-phosphate. D-glycero-alpha-D-manno-Heptose 1,7-bisphosphate + H2O <=> D-glycero-alpha-D-manno-Heptose 1-phosphate + Orthophosphate (R09771, EC 3.1.3.83). Catalysed by D-glycero-D-manno-heptose 1,7-bisphosphate phosphatase: Slin_3107, Slin_5528.
(4) D-glycero-alpha-D-manno-Heptose 1-phosphate => GDP-D-glycero-alpha-D-manno-heptose. Reaction R09772. No gene is listed for this step.

[Reaction sequence 11 (genes listed for only part of it)]
(1) UDP-N-acetyl-alpha-D-glucosamine => UDP-N-acetyl-2-amino-2-deoxy-D-glucuronate. UDP-N-acetyl-alpha-D-glucosamine + 2 NAD+ + H2O <=> UDP-N-acetyl-2-amino-2-deoxy-D-glucuronate + 2 NADH + 2 H+ (R00421, EC 1.1.1.136). Catalysed by UDP-N-acetyl-D-glucosamine/UDP-N-acetyl-D-galactosamine dehydrogenase: Slin_4077.
(2) UDP-N-acetyl-2-amino-2-deoxy-D-glucuronate <=> UDP-N-acetyl-D-galactosaminuronic acid. Reaction R08706. No gene is listed for this step.
(3) From the substrate of step 1: UDP-N-acetyl-alpha-D-glucosamine <=> UDP-N-acetyl-D-galactosamine. Reaction R00418. No gene is listed for this step.
(4) UDP-N-acetyl-D-galactosamine => UDP-N-acetyl-D-galactosaminuronic acid. UDP-N-acetyl-D-galactosamine + 2 NAD+ + H2O <=> UDP-N-acetyl-D-galactosaminuronic acid + 2 NADH + 2 H+ (R06894, EC 1.1.1.-). Catalysed by UDP-N-acetyl-D-glucosamine/UDP-N-acetyl-D-galactosamine dehydrogenase: Slin_4077.

[Further reactions]
- UDP-N-acetyl-alpha-D-glucosamine => UDP-2-acetamido-2,6-dideoxy-beta-L-arabino-hexos-4-ulose. UDP-N-acetyl-alpha-D-glucosamine <=> UDP-2-acetamido-2,6-dideoxy-beta-L-arabino-hexos-4-ulose + H2O (R09697, EC 4.2.1.115). Catalysed by UDP-N-acetylglucosamine 4,6-dehydratase: Slin_4262.
- Pseudaminic acid => CMP-pseudaminic acid. Pseudaminic acid + CTP <=> CMP-pseudaminic acid + Diphosphate (R09843, EC 2.7.7.81). Catalysed by pseudaminic acid cytidylyltransferase: Slin_4264.
- CDP-3,6-dideoxy-D-glucose <=> CDP-3,6-dideoxy-D-mannose (R04266, EC 5.1.3.10). Catalysed by CDP-paratose 2-epimerase: Slin_2975, Slin_5183, Slin_6291, Slin_6411.
- 1,6-Anhydro-N-acetyl-beta-muramate => N-Acetylmuramic acid 6-phosphate. ATP + 1,6-Anhydro-N-acetyl-beta-muramate + H2O <=> ADP + N-Acetylmuramic acid 6-phosphate (R12755, EC 2.7.1.170). Catalysed by anhydro-N-acetylmuramic acid kinase: Slin_5693.
- myo-Inositol => D-Glucuronate. myo-Inositol + Oxygen <=> D-Glucuronate + H2O (R01184, EC 1.13.99.1). Catalysed by inositol oxygenase: Slin_5242.
- alpha-D-Galactose => alpha-D-Galactose 1-phosphate. ATP + alpha-D-Galactose <=> ADP + alpha-D-Galactose 1-phosphate (R01092, EC 2.7.1.6). Catalysed by galactokinase: Slin_1000, Slin_3026.
- UDP-N-acetyl-alpha-D-glucosamine <=> UDP-N-acetyl-D-mannosamine (R00420, EC 5.1.3.14). Catalysed by UDP-N-acetylglucosamine 2-epimerase (non-hydrolysing): Slin_4071.
- GDP-mannose <=> GDP-L-galactose (R00889, EC 5.1.3.18). Catalysed by GDP-D-mannose 3', 5'-epimerase: Slin_4358.
- GDP-mannose <=> GDP-L-gulose (R07672, EC 5.1.3.18). Catalysed by GDP-D-mannose 3', 5'-epimerase: Slin_4358.
- alpha-D-Glucose 6-phosphate <=> D-Fructose 6-phosphate (R13199, EC 5.3.1.9). Catalysed by glucose-6-phosphate isomerase: Slin_0481.
- UDP-L-arabinose <=> UDP-L-arabinofuranose (R09009, EC 5.4.99.9). Catalysed by UDP-galactopyranose mutase: Slin_4165.
- D-Fructose => D-Fructose 6-phosphate. ATP + D-Fructose <=> ADP + D-Fructose 6-phosphate (R00760, EC 2.7.1.4). Catalysed by fructokinase: Slin_1583, Slin_3183.

This pathway is Biosynthesis of nucleotide sugars - Spirosoma linguale.
KEGG pathway sli01250
Class: Pathway map

[Modules complete in this genome]
- CMP-KDO biosynthesis, ribulose-5P => CMP-KDO (M00063)
- ADP-LDmanHep biosynthesis, sedoheptulose-7P => ADP-LDmanHep (M00064)
- UDP-Glc biosynthesis, Glc => UDP-Glc (M00549)
- dTDP-L-Rha biosynthesis, Glc-1P => dTDP-L-Rha (M00793)
- GDP-L-Fuc biosynthesis, GDP-Man => GDP-L-Fuc (M01016)
- UDP-GlcA/GalA biosynthesis, UDP-Glc => UDP-GlcA => UDP-GalA (M00999)
- UDP-Galf biosynthesis, UDP-Glc => UDP-Galf (M01004)
- GDP-Man biosynthesis, Fru-6P => GDP-Man (M01000)
